2702.94 (emmamglass/bacterialvaginosis_interactions): Carbon fixation in photosynthetic organisms
Organism: Gardnerella vaginalis
3 reactions and 3 genes.
The model file names no subsystems; reactions are grouped by the subsystem or pathway that their identifiers have in BiGG, VMH, KEGG or MetaCyc, so a group may be only a fragment of its pathway.
The model names genes by KEGG entries, such as bado:BBMN23_0806. These are probably homologs, not this organism's own genes.

1. D-fructose-6-phosphate D-erythrose-4-phosphate-lyase (adding phosphate, acetyl-phosphate-forming) (rxn15060_c), EC 4.1.2.22
   6-O-phosphonato-beta-D-fructofuranose + Phosphate → H2O + Acetylphosphate + D-Erythrose4-phosphate  (cytosol)
   Genes: bado:BBMN23_0806

2. Sedoheptulose 1,7-Bisphosphate D-Glyceraldehyde-3-Phosphate-Lyase (rxn31868_c), EC 4.1.2.-, 4.1.2.13
   Glycerone-phosphate + D-Erythrose4-phosphate ⇌ Sedoheptulose 1,7-bisphosphate  (cytosol)
   Genes: bla:BLA_0119

3. Transketolase, Putative (rxn31366_c), EC 2.2.1.1
   D-fructose-6-phosphate + Glyceraldehyde3-phosphate ⇌ D-Xylulose5-phosphate + D-Erythrose4-phosphate  (cytosol)
   Genes: sij:SCIP_0664